One subsystem of 700097 (SBRG/Pseudomonas_putida_GEMs), a genome-scale metabolic model of an organism or community that the file does not name: 4 reactions and 3 genes.
The model file names no subsystems; reactions are grouped by the subsystem or pathway that their identifiers have in BiGG, VMH, KEGG or MetaCyc, so a group may be only a fragment of its pathway.

reaction | equation | compartment | EC | gene rule | PMID
maltosyltransferase 4 units specific | 2 Alpha-maltose 1-phosphate → Glycogen 4 units linear glucan + 2 Phosphate | cytosol | - | PP_4060 | -
1 4 alpha glucan branching enzyme glyg4n bglyg4n | Glycogen 4 units linear glucan → Branching glycogen 4 units | cytosol | 2.4.1.18 | PP_4058 | -
glycogen phosphorylase 4 units | Branching glycogen 4 units + 4 Phosphate → 4 D-Glucose 1-phosphate | cytosol | 2.4.1.1 | PP_5041 | -
glycogen phosphorylase 4 units | Glycogen 4 units linear glucan + 4 Phosphate → 4 D-Glucose 1-phosphate | cytosol | 2.4.1.1 | PP_5041 | -

Subsystem: Starch and sucrose metabolism